SRR9206468.asm1 (Gibbons-Lab/2021_microbiome_course_data), a genome-scale metabolic model of an organism or community that the file does not name: subsystems with one or two reactions
The model file names no subsystems; reactions are grouped by the subsystem or pathway that their identifiers have in BiGG, VMH, KEGG or MetaCyc, so a group may be only a fragment of its pathway.

1 2 Propanediol Catabolism
1. R Propane 1 2 diol dehydratase (12PPDRDH)
   (R)-Propane-1,2-diol → H2O + Propanal  (cytosol)

Alternate Carbon
1. 1,3-propanediol dehydrogenase (13PPDH2_1)
   H+ + L-Lactaldehyde + NADPH ⇌ 1,3-Propanediol + NADP+  (cytosol)
   Genes: k141_153_56

Pantothenate and CoA biosynthesis
1. 2-dehydropantoate formaldehyde-lyase (3-methyl-2-oxobutanoate-forming) (2DHPFALDL), EC 2.1.2.11, 4.1.2.12
   2-Dehydropantoate ⇌ 3-Methyl-2-oxobutanoate + Formaldehyde  (cytosol)
   Genes: k141_90_8
2. Pantoate---beta-alanine ligase (PBAL), EC 6.3.2.1
   Beta-Alanine + ATP + (R)-Pantoate → AMP + H+ + (R)-Pantothenate + Diphosphate  (cytosol)
   Genes: k141_57_28

Ubiquinone and other terpenoid-quinone biosynthesis
1. 2 succinyl 6 hydroxy 2 4 cyclohexadiene 1 carboxylate synthase (2S6HCCi), EC 2.2.1.9, 2.5.1.64, 4.1.1.71, 4.1.3.-, 4.2.99.20
   2-Oxoglutarate + H+ + Isochorismate ⇌ 2-Succinyl-6-hydroxy-2,4-cyclohexadiene-1-carboxylate + CO2 + Pyruvate  (cytosol)
   Genes: k141_14_238
2. R05611 (OPP)
   All-trans-Heptaprenyl diphosphate + Isopentenyl diphosphate → All-trans-Octaprenyl diphosphate + Diphosphate  (cytosol)
   Genes: k141_16_8

Benzoate degradation
1. 3-oxoadipyl-CoA thiolase (3OXCOAT), EC 2.3.1.16, 2.3.1.174
   CoA + 3-Oxoadipyl-CoA → Acetyl-CoA + Succinyl-CoA  (cytosol)
2. 4 carboxymuconolactone decarboxylase (CMLDC), EC 4.1.1.44
   4-Carboxymuconolactone + H+ → 5-Oxo-4,5-dihydrofuran-2-acetate + CO2  (cytosol)
   Genes: k141_99_53

Pentose and glucuronate interconversions
1. Alpha-N-arabinofuranosidase (ABFA)
   Alpha-L-Arabinan (3 subunits) + 2 H2O → 3 L-Arabinose  (extracellular space)
   Genes: k141_123_19
2. Arabinose reductase (ARABR), EC 1.1.1.2, 1.1.1.21
   L-Arabinose + H+ + NADPH → L Arabinitol + NADP+  (cytosol)
   Genes: k141_112_125

Alternate Carbon, Butanediol Metabolism
1. Acetoin dehydrogenase (ACTD2)
   R Acetoin + CoA + NAD+ → Acetaldehyde + Acetyl-CoA + H+ + NADH  (cytosol)
   Genes: k141_14_249 and k141_74_25

aminophosphonate metabolism
1. 2 aminoethylphosphonate pyruvate transaminase (AEPPYRTA), EC 2.6.1.37
   2-Aminoethylphosphonate + Pyruvate → Phosphonoacetaldehyde + L-Alanine + H+  (cytosol)
   Genes: k141_111_15
2. Phosphonoacetaldehyde hydrolase (PALDH), EC 3.11.1.1
   Phosphonoacetaldehyde + H2O → Acetaldehyde + Phosphate  (cytosol)
   Genes: k141_111_14 or k141_111_15

Phosphonate and phosphinate metabolism
1. 2 aminoethylphosphonate pyruvate transaminase (AEPTA)
   2-Aminoethylphosphonate + Pyruvate ⇌ L-Alanine + Phosphonoacetaldehyde + H+  (cytosol)
   Genes: k141_111_15
2. Phosphonoacetaldehyde hydrolase (PALDP)
   H2O + Phosphonoacetaldehyde → Acetaldehyde + Phosphate  (cytosol)
   Genes: k141_111_14

Coenzymes and prosthetic groups
1. 4 amino 5 hydroxymethyl 2 methylpyrimidine synthetase (AHMMPS_1)
   5-amino-1-(5-phospho-D-ribosyl)imidazole + H2O → 4-Amino-5-hydroxymethyl-2-methylpyrimidine + Glycolaldehyde + 0.5 O2 + Phosphate  (cytosol)
   Genes: k141_131_4
2. Biotin synthase (BTS_1), EC 2.8.1.6
   Dethiobiotin + 2 Sulfur → Biotin + Hydrogen sulfide  (cytosol)
   Genes: k141_8_41

Amino acid metabolism: Cysteine and Methionine metabolism
1. O-aceytlhomoserine thiol lyase (AHSERL2_1)
   O Acetyl L homoserine + Hydrogen sulfide → Acetate + L-Homocysteine + H+  (cytosol)
   Genes: k141_130_4

Purine metabolism (De novo)
1. Phosphoribosylaminoimidazole carboxylase  ATP dependent (AIRC1)
   5-amino-1-(5-phospho-D-ribosyl)imidazole + ATP + CO2 + H2O → 5-amino-1-(5-phospho-D-ribosyl)imidazole-4-carboxylate + ADP + 2 H+ + Phosphate  (cytosol)
   Genes: k141_28_51
2. Phosphoribosylamine---glycine ligase (PPRGL), EC 6.3.4.13
   ATP + Glycine + 5-Phospho-beta-D-ribosylamine ⇌ ADP + N1-(5-Phospho-D-ribosyl)glycinamide + H+ + Phosphate  (cytosol)
   Genes: k141_16_16

IMP Biosynthesis
1. Phosphoribosylaminoimidazole carboxylase (AIRCr), EC 4.1.1.21
   5-amino-1-(5-phospho-D-ribosyl)imidazole + CO2 ⇌ 5-amino-1-(5-phospho-D-ribosyl)imidazole-4-carboxylate + H+  (cytosol)
   Genes: k141_28_51 or (k141_102_76 and k141_28_51)

Glycerolipid metabolism
1. Alcohol dehydrogenase  glycerol  NADP (ALCD19y), EC 1.1.1.2, 1.1.1.21, 1.1.1.372, 1.1.1.72
   D-Glyceraldehyde + H+ + NADPH ⇌ Glycerol + NADP+  (cytosol)
   Genes: k141_112_125 or k141_24_3

Phenylalanine, tyrosine and tryptophan biosynthesis
1. Anthranilate synthase 2 (ANS2), EC 4.1.3.27
   Chorismate + Ammonium → Anthranilate + H2O + H+ + Pyruvate  (cytosol)
   Genes: k141_153_59 or k141_153_60 or (k141_153_59 and k141_153_60)
2. Quinate dehydrogenase  NADP (QUIDHy)
   NADP+ + Quinate ⇌ 3-Dehydroquinate + H+ + NADPH  (cytosol)
   Genes: k141_60_16

beta-Alanine metabolism
1. Nalpha-(beta-alanyl)-L-histidine hydrolase IR (NBAHH_ir)
   L-Carnosine + H2O → Beta-Alanine + L-Histidine  (cytosol)
   Genes: k141_118_30 or k141_37_78
2. B alanine pyruvate aminotransferase (APATr), EC 2.6.1.18
   Beta-Alanine + Pyruvate ⇌ L-Alanine + Malonate semialdehyde  (cytosol)
   Genes: k141_8_41

Sulfur metabolism
1. Adenosine 5'-phosphosulfate reductase; (APSR), EC 1.8.4.10
   Adenosine 5'-phosphosulfate + Reduced thioredoxin → AMP + 2 H+ + Sulfite + Oxidized thioredoxin  (cytosol)
   Genes: k141_112_42 or k141_89_22
2. Metanesulfonate reductase  NADPH2 (MSULR), EC 1.8.2.2
   Methanethiol + 3 H2O + 3 NADP+ ⇌ 4 H+ + Methanesulfonate + 3 NADPH  (cytosol)

Alanine, aspartate and glutamate metabolism
1. Aspartate 4-decarboxylase (ASP4DC), EC 4.1.1.12
   L-Aspartate + H+ → L-Alanine + CO2  (cytosol)
   Genes: k141_102_60
2. Serine-pyruvate aminotransferase (SPTc), EC 2.6.1.51
   Pyruvate + L-Serine → L-Alanine + Hydroxypyruvate  (cytosol)
   Genes: k141_94_98

Cell Envelope Biosynthesis, Cellulose Metabolism
1. Beta glucosidase  periplasmic (BGLApp)
   Cellobiose + H2O → 2 D-Glucose  (periplasm)
   Genes: k141_80_34

Alternate Carbon and Nitrogen source, Nucleotide Metabolism
1. Beta ureidopropionase (BUP)
   3-Ureidoisobutyrate + H2O + 2 H+ → L-3-Amino-isobutanoate + CO2 + Ammonium  (cytosol)

Other function
1. Choline dehydrogenase  FAD dependent (CHOLD2), EC 1.1.99.1
   Choline + FAD → Betaine aldehyde + FADH2  (cytosol)
   Genes: k141_24_3

Alternate Carbon and Nitrogen source, D Amino acids Metabolism
1. D Amino acid dehydrogenase  D met (DAAD4)
   FAD + H2O + D-Methionine → 2-keto-4-methylthiobutyrate + FADH2 + Ammonium  (cytosol)

Pyrimidine Biosynthesis
1. Dihydoorotic acid dehydrogenase (DHORD_NAD), EC 1.3.1.14
   NADH + Orotate + H+ → (S)-Dihydroorotate + NAD+  (cytosol)
   Genes: k141_87_37

Methionine Salvage
1. Enolase-phosphatase E1 (ENOPH), EC 3.1.3.77
   2,3-diketo-5-methylthio-1-phosphopentane + H2O → 1,2-Dihydroxy-5-(methylthio)pent-1-en-3-one + Phosphate  (cytosol)

Energy Metabolism
1. Menaquinone:FAD oxidoreductase (FADMQOR)
   FADH2 + Menaquinone 8 → FAD + Menaquinol 8  (cytosol)
   Genes: k141_154_20 or (k141_154_19 and k141_154_20)

Methane metabolism
1. Formate dehydrogenase (FDH), EC 1.2.1.2
   Formate + NAD+ → CO2 + NADH  (cytosol)
   Genes: k141_46_49

Phosphate and sulfur
1. FMN dependent monooxygenase  taurine (FDMO4_1)
   Flavin mononucleotide reduced C17H21N4O9P + O2 + Taurine → Aminoacetaldehyde C2H5NO + FMN C17H19N4O9P + H2O + H+ + Sulfite  (cytosol)

Photosynthesis
1. Ferredoxin---NADP+ reductase (FNOR), EC 1.18.1.2
   2 Reduced ferredoxin + H+ + NADP+ ⇌ 2 Oxidized ferredoxin + NADPH  (cytosol)
   Genes: k141_153_73
2. Mehler reaction (MEHLER), EC 1.6.3.2
   H+ + NADPH + 0.5 O2 → H2O + NADP+  (cytosol)
   Genes: k141_37_32

Oxidoreduction of electron transfer metabolites
1. FNRR3
   Oxidized ferredoxin + Hydrogen → Reduced ferredoxin + 2 H+  (cytosol)
   Genes: k141_65_32
2. Succinyl-coA reductase (NADPH) (SSCOARy), EC 1.2.1.76
   H+ + NADPH + Succinyl-CoA ⇌ CoA + NADP+ + Succinic semialdehyde  (cytosol)

Cholesterol metabolism
1. Farnesyltranstransferase (FRTT), EC 2.5.1.29
   Farnesyl diphosphate + Isopentenyl diphosphate → Geranylgeranyl diphosphate + Diphosphate  (cytosol)
   Genes: k141_16_8 or k141_29_36 or k141_69_114

Glucan Metabolism
1. Glucan hydrolysis by beta-1,4- and beta-1,3 glucosidase (GLS)
   Beta-1,3/1,4-glucan (Barley, n=4, Glc beta1->3,4 Glc) + 3 H2O → 4 D-Glucose  (cytosol)
   Genes: k141_12_10 or k141_57_79 or k141_94_36
2. Glucan hydrolysis by beta-1,4- and beta-1,3 glucosidase (GLS2)
   Beta-1,3/1,4-glucan (Barley, n=6, Glc beta1->3,4 Glc) + 5 H2O → 6 D-Glucose  (cytosol)
   Genes: k141_12_10 or k141_57_79 or k141_94_36

Calvin cycle/Pentose phosphate pathway
1. Glyoxalase I; Ni-dependent (GLYOX_1), EC 4.4.1.5
   (R)-S-Lactoylglutathione ⇌ Reduced glutathione + Methylglyoxal  (cytosol)
   Genes: k141_121_4

Glutathione metabolism
1. Glutathione peridoxase (GTHPi), EC 1.11.1.9
   2 Reduced glutathione + Hydrogen peroxide → Oxidized glutathione + 2 H2O  (cytosol)
   Genes: k141_133_137

Hydrogen production
1. Bidirectional [NiFe] Hydrogenase (H2ASE_syn), EC 1.12.1.3, 1.12.1.5
   H+ + NADPH ⇌ Hydrogen + NADP+  (cytosol)

Teichoic acid biosynthesis
1. Trans-hexaprenyltranstransferase (HEXTT), EC 2.5.1.-
   All trans Hexaprenyl diphosphate + Isopentenyl diphosphate → All-trans-Heptaprenyl diphosphate + Diphosphate  (cytosol)
   Genes: k141_16_8

Tyrosine metabolism
1. 2-hydroxyhepta-2,4-diene-1,7-dioate isomerase (HHDDI)
   2-Hydroxyhepta-2-4-dienedioate ⇌ 2-Oxohept-3-ene-1,7-dioate  (cytosol)
   Genes: k141_17_26
2. 2-oxo-hept-3-ene-1,7-dioate hydratase (OHEDH), EC 4.2.1.-
   2-Oxohept-3-ene-1,7-dioate + H2O → 2,4-Dihydroxyhept-2-enedioate  (cytosol)

Sulfite metabolism
1. 3-Mercaptopyruvate:Cyanide Sulfurtransferase (HMR_6515)
   Mercaptopyruvate + Sulfite → Pyruvate + Thiosulfate  (cytosol)

Citrate cycle (TCA cycle)
1. Isocitrate dehydrogenase (NAD) (ICDHx), EC 1.1.1.286, 1.1.1.41
   Isocitrate + NAD+ ⇌ 2-Oxoglutarate + CO2 + NADH  (cytosol)
   Genes: k141_69_105

Fatty acid elongation
1. B-ketoacyl synthetase (palmitate, n-C16:0) (KAS8), EC 2.3.1.41, 2.3.1.85
   Acetyl-CoA + 20 H+ + 7 Malonyl CoA + 14 NADPH → 7 CO2 + 8 CoA + 6 H2O + Hexadecanoate (n-C16:0) + 14 NADP+  (cytosol)
   Genes: (k141_135_3 and k141_94_86) or (k141_109_27 and k141_84_1 and k141_94_86) or (k141_109_27 and k141_135_3 and k141_60_25 and k141_84_1 and k141_94_86)

Channel-type facilitator
1. Potassium transport out via proton antiport (Kt3r)
   H+ [extracellular space] + Potassium [cytosol] → H+ [cytosol] + Potassium [extracellular space]
   Genes: k141_37_63
2. Cation Diffusion Facilitator (Cdf) Tcdb:2.A.4.2.3 (r2465_1)
   Zinc [extracellular space] → Zinc [cytosol]
   Genes: k141_103_80 or k141_14_95 or k141_94_145

L-alpha-aminoadipic acid (L-AAA) biosynthesis
1. R00457 (LAT)
   2-Oxoglutarate + L-Lysine ⇌ L 2 Aminoadipate 6 semialdehyde + L-Glutamate  (cytosol)

Laminarine Metabolism
1. Laminaribiase (LMN2)
   H2O + Laminaribiose → 2 D-Glucose  (cytosol)
   Genes: k141_12_10 or k141_94_36

Membrane Metabolism
1. MCBTS3
   ATP + (R)-3-Hydroxybutanoate + 2 L-Lysine + 2 NADP+ + 3.5 O2 + Octanoyl-CoA (n-C8:0CoA) + Salicylate + L-Serine → ADP + Carboxymycobactin T (R=8 carbon, final carbon is carboxyl group) + CO2 + CoA + 5 H2O + 2 H+ + 2 NADPH + Phosphate  (cytosol)
   Genes: k141_84_1

Cofactor and Prosthetic Group Biosynthesis, Terpenoid backbone biosynthesis
1. 2-C-methyl-D-erythritol 4-phosphate cytidylyltransferase (MEPCT_1)
   2-C-methyl-D-erythritol 4-phosphate + CTP + H+ → 4-(cytidine 5'-diphospho)-2-C-methyl-D-erythritol + Diphosphate  (cytosol)
   Genes: k141_17_2

Cell Wall/Membrane/Envelope Metabolism
1. Myo-inositol 1-phosphatase (MI1PP_1)
   H2O + 1D-myo-Inositol 1-phosphate → Myo-Inositol + Phosphate  (cytosol)
   Genes: k141_123_42
2. UDP-N-acetylglucosamine 1-carboxyvinyltransferase (UAGCVT_1)
   Phosphoenolpyruvate + UDP-N-acetyl-D-glucosamine → Phosphate + UDP-N-acetyl-3-O-(1-carboxyvinyl)-D-glucosamine  (cytosol)
   Genes: k141_69_160

Cofactor biosynthesis: Folate biosynthesis
1. 5, 10 methylenetetrahydrofolate reductase NADPH (MTHFR3_1), EC 1.5.1.20
   2 H+ + 5,10-Methylenetetrahydrofolate + NADPH → 5-Methyltetrahydrofolate + NADP+  (cytosol)
   Genes: k141_109_2 or k141_112_72

Respiratory chain
1. NDH 1 (NDH_1)
   3 H+ [cytosol] + Menaquinone 6 [cytosol] + NADPH [cytosol] → 2 H+ [extracellular space] + Menaquinol 6 [cytosol] + NADP+ [cytosol]
   Genes: k141_37_56 and k141_37_57 and k141_37_59 and k141_37_63 and k141_37_65

Other
1. Ammomnium proton dissociation (NH3c)
   H+ + Ammonia ⇌ Ammonium  (cytosol)
   Genes: none (spontaneous)

NO3 transport
1. Nitrate transport, extracellular (NO3t)
   Nitrate [extracellular space] ⇌ Nitrate [cytosol]

Biomass and maintenance functions
1. Nucleoside-triphosphatase (ATP) (NTP1), EC 3.6.1.15, 3.6.1.3, 3.6.1.5, 3.6.1.8, 3.6.3.1, 3.6.3.10, 3.6.3.11, 3.6.3.12, 3.6.3.14, 3.6.3.15, 3.6.3.16, 3.6.3.17, 3.6.3.18, 3.6.3.19, 3.6.3.2, 3.6.3.20, 3.6.3.21, 3.6.3.22, 3.6.3.23, 3.6.3.24, 3.6.3.25, 3.6.3.26, 3.6.3.27, 3.6.3.28, 3.6.3.29, 3.6.3.3, 3.6.3.30, 3.6.3.31, 3.6.3.32, 3.6.3.33, 3.6.3.34, 3.6.3.35, 3.6.3.36, 3.6.3.37, 3.6.3.38, 3.6.3.39, 3.6.3.4, 3.6.3.40, 3.6.3.41, 3.6.3.42, 3.6.3.43, 3.6.3.44, 3.6.3.46, 3.6.3.47, 3.6.3.48, 3.6.3.49, 3.6.3.5, 3.6.3.50, 3.6.3.51, 3.6.3.52, 3.6.3.53, 3.6.3.54, 3.6.3.6, 3.6.3.7, 3.6.3.8, 3.6.3.9, 3.6.4.1, 3.6.4.10, 3.6.4.11, 3.6.4.12, 3.6.4.13, 3.6.4.2, 3.6.4.3, 3.6.4.4, 3.6.4.5, 3.6.4.6, 3.6.4.7, 3.6.4.8, 3.6.4.9
   ATP + H2O → ADP + H+ + Phosphate  (cytosol)
   Genes: k141_14_10 or k141_89_6
2. ATP maintenance requirement (ATPM), EC 3.6.1.15, 3.6.1.3, 3.6.1.5
   ATP + H2O → ADP + H+ + Phosphate  (cytosol)

Nitrite metabolism
1. NTRARz
   Nitrate + Reduced thioredoxin → H2O + Nitrite + Oxidized thioredoxin  (cytosol)
   Genes: k141_133_137

Aromatic Acid Breakdown
1. OPET decarboxylase (OPETDC)
   5-Carboxy-2-oxohept-3-enedioate + H+ → 2-Hydroxyhepta-2-4-dienedioate + CO2  (cytosol)
   Genes: k141_17_26

Gluconeogenesis
1. Pyruvate dehydrogenase (lipoamide) (PDHa), EC 1.2.4.1
   H+ + Lipoamide + Pyruvate → S-Acetyldihydrolipoamide + CO2  (cytosol)
   Genes: k141_121_40

Phenylalanine metabolism
1. Phenethylamine oxidase (PEAMNO), EC 1.4.3.21, 1.4.3.22, 1.4.3.4, 1.4.3.6
   H2O + O2 + Phenethylamine → Hydrogen peroxide + Ammonium + Phenylacetaldehyde  (cytosol)

Aromatic Compounds Degradation, Phenylacetyl CoA Catabolom
1. Phenethylamine pqq  oxidoreductase  deaminating (PEAMNO2pp)
   H2O + Phenethylamine + Pyrroloquinoline-quinone → Ammonium + Phenylacetaldehyde + Reduced pyrroloquinoline-quinone  (periplasm)

Inorganic polyphosphates metabolism
1. Polyphosphate utilization  GDP dependent (PPK50_B)
   47 GDP + Polyphosphate 50 → 47 GTP + Inorganic triphosphate  (cytosol)
   Genes: k141_69_149
2. Polyphosphate kinase  PolyP synthesis (PPK50r)
   47 ATP + Inorganic triphosphate ⇌ 47 ADP + Polyphosphate 50  (cytosol)
   Genes: k141_69_149

CoA Biosynthesis
1. 4'-Phosphopantothenate:L-cysteine ligase (PPNCL3), EC 6.3.2.5
   D-4'-Phosphopantothenate + ATP + L-Cysteine → N-((R)-4-Phosphopantothenoyl)-L-cysteine + AMP + H+ + Diphosphate  (cytosol)
   Genes: k141_99_31

Translation
1. Pseudouridylate synthase (PSUDS)
   Alpha-D-Ribose 5-phosphate + Uracil → H2O + Pseudouridine 5 phosphate  (cytosol)
   Genes: k141_103_94 or k141_29_22

Vitamin B6 metabolism
1. Pyridoxine oxidase (PYDXNO), EC 1.1.3.12, 1.4.3.5
   O2 + Pyridoxine → Hydrogen peroxide + Pyridoxal  (cytosol)
   Genes: k141_121_7

Pyridoxine Metabolism
1. Pyridoxal oxidase (PYDXO), EC 1.4.3.5
   2 Hydrogen peroxide + Pyridoxamine → 2 H2O + Ammonium + 0.5 O2 + Pyridoxal  (cytosol)
   Genes: k141_121_7

Raffinose Metabolism
1. Raffinose hydrolyzing enzyme (RAFH), EC 3.2.1.26
   H2O + Raffinose → D-Fructose + Melibiose  (cytosol)
   Genes: k141_142_7

ROS Detoxification
1. Superoxide dismutase (SPODM), EC 1.15.1.1
   2 H+ + 2 Superoxide anion → Hydrogen peroxide + O2  (cytosol)
   Genes: k141_131_8

Glycogen and sucrose metabolism
1. Sucrose phosphate synthase (SPS), EC 2.4.1.14
   D-Fructose 6-phosphate + UDPglucose → H+ + Sucrose 6-phosphate + UDP  (cytosol)
   Genes: k141_46_34

FUM transport
1. Succinate:fumarate antiporter (SUCFUMt)
   Fumarate [extracellular space] + Succinate [cytosol] ⇌ Fumarate [cytosol] + Succinate [extracellular space]
   Genes: k141_80_37

Thiamin Biosynthesis
1. THZSN
   L-Cysteine + 1-deoxy-D-xylulose + L-Tyrosine → 4-Hydroxy-benzyl alcohol + 4-Methyl-5-(2-hydroxyethyl)-thiazole + CO2 + H2O + 2 H+ + Ammonium + Pyruvate  (cytosol)
   Genes: k141_131_2

Tryptophan metabolism
1. Tryptophan transaminase (TRPTA), EC 2.6.1.27
   2-Oxoglutarate + L-Tryptophan ⇌ L-Glutamate + Indolepyruvate  (cytosol)
   Genes: k141_130_23 or k141_29_30 or k141_8_53

Aminosugar metabolism
1. UDP-N-acetyl-D-glucosamine 2-epimerase (Hydrolysis) (UAG2EMA), EC 3.2.1.183, 5.1.3.14, 5.1.3.7
   H2O + UDP-N-acetyl-D-glucosamine ⇌ N-Acetyl-D-mannosamine + H+ + UDP  (cytosol)
   Genes: k141_102_45 or k141_46_111 or k141_46_3
2. UDP-N-acetylglucosamine 4-epimerase (UAG4Ei), EC 5.1.3.2, 5.1.3.7
   UDP-N-acetyl-D-glucosamine ⇌ UDP-N-acetyl-D-galactosamine  (cytosol)
   Genes: k141_35_19 or k141_35_36 or k141_46_111